# Monobactam biosynthesis - Burkholderia mallei 2000031063
KEGG pathway bmai00261
Organism: Burkholderia mallei 2000031063 (Prokaryotes > Bacteria > Betaproteobacteria > Burkholderia)
The steps and any description are KEGG's general ones. This genome's genes are matched to them by orthology.
Class: Metabolism > Biosynthesis of other secondary metabolites

Monobactams are beta-lactam antibiotics containing a monocyclic beta-lactam nucleus, which is structurally different from penicillin and cephalosporin core structures with another fused ring. This diagram shows biosynthesis of nocardicin A, a naturally occurring monobactam, via the pentapeptide formed by condensation of L-4-hydroxyphenylglycine (L-pHPG), L-arginine and L-serine. Other naturally occurring monobactams are also shown but the biosynthetic pathway is not yet fully characterized. Sulfazecin and other 3-aminomonobactamic acid derivatives are derived from serine or threonine, and tabtoxinine-beta-lactam is a phytotoxin. Aztreonam, a synthetic monobactam originally isolated as SQ 26,180 from Chromobacterium violaceum, is the first clinically used monobactam.

Reactions:
- L-4-Hydroxyphenylglycine + L-Arginine + L-Serine => Nocardicin G. 5 ATP + 3 L-4-Hydroxyphenylglycine + L-Arginine + L-Serine + H2O <=> 5 AMP + 5 Diphosphate + Nocardicin G + L-4-Hydroxyphenylglycyl-L-arginine (R10880). Catalysed by MbtH protein: DM57_11140, DM57_35, DM57_96.
- L-Aspartate => 4-Phospho-L-aspartate. ATP + L-Aspartate <=> ADP + 4-Phospho-L-aspartate (R00480, EC 2.7.2.4). Catalysed by aspartate kinase: DM57_468.
- Sulfate => Adenylyl sulfate. ATP + Sulfate <=> Diphosphate + Adenylyl sulfate (R00529, EC 2.7.7.4). Catalysed by sulfate adenylyltransferase subunit 1: DM57_2670; sulfate adenylyltransferase subunit 2: DM57_2669, DM57_443.
- Pyruvate + L-Aspartate 4-semialdehyde => (2S,4S)-4-Hydroxy-2,3,4,5-tetrahydrodipicolinate. L-Aspartate 4-semialdehyde + Pyruvate <=> (2S,4S)-4-Hydroxy-2,3,4,5-tetrahydrodipicolinate + H2O (R10147, EC 4.3.3.7). Catalysed by 4-hydroxy-tetrahydrodipicolinate synthase: DM57_488, DM57_754.
- (2S,4S)-4-Hydroxy-2,3,4,5-tetrahydrodipicolinate => 2,3,4,5-Tetrahydrodipicolinate. 2,3,4,5-Tetrahydrodipicolinate + NAD+ + H2O <=> (2S,4S)-4-Hydroxy-2,3,4,5-tetrahydrodipicolinate + NADH + H+ (R04198, EC 1.17.1.8). Catalysed by 4-hydroxy-tetrahydrodipicolinate reductase: DM57_1228.
- (2S,4S)-4-Hydroxy-2,3,4,5-tetrahydrodipicolinate => 2,3,4,5-Tetrahydrodipicolinate. 2,3,4,5-Tetrahydrodipicolinate + NADP+ + H2O <=> (2S,4S)-4-Hydroxy-2,3,4,5-tetrahydrodipicolinate + NADPH + H+ (R04199, EC 1.17.1.8). Catalysed by 4-hydroxy-tetrahydrodipicolinate reductase: DM57_1228.

Other genes on the map:
- DM57_07360: aspartate-semialdehyde dehydrogenase [K00133; EC 1.2.1.11]
